Aminosugar metabolism in Catenibacterium mitsuokai DSM 15897
Subsystem of AGORA 1.03 Catenibacterium mitsuokai DSM 15897, a genome-scale metabolic model of Catenibacterium mitsuokai DSM 15897. It holds 10 reactions and 18 genes.

1. N-Acetylglucosamine-6-Phosphate Deacetylase, EC 3.5.1.25
   N-acetyl-D-glucosamine 6-phosphate(2-) + H2O => acetate + D-Glucosamine 6-phosphate  (cytosol)
   Genes: 451640.5.peg.1825

2. Glucosamine-6-Phosphate Deaminase, EC 3.5.99.6
   D-Glucosamine 6-phosphate + H2O => D-Fructose 6-phosphate + Ammonium  (cytosol)
   Genes: 451640.5.peg.429 or 451640.5.peg.989

3. Glutamine-Fructose-6-Phosphate Transaminase, EC 2.6.1.16
   D-Fructose 6-phosphate + L-glutamine => D-Glucosamine 6-phosphate + L-glutamate(1-)  (cytosol)
   Genes: 451640.5.peg.1482 or 451640.5.peg.256 or 451640.5.peg.257

4. Hexosaminidase, EC 3.2.1.52
   N,N-diacetylchitobiose + H2O <=> 2 N-acetyl-D-glucosamine  (cytosol)
   Genes: (451640.5.peg.1150 and 451640.5.peg.704) or 451640.5.peg.1730 or (451640.5.peg.705 and 451640.5.peg.706)

5. UDP-N-Acetylglucosamine Diphosphorylase, EC 2.7.7.23
   N-Acetyl-D-glucosamine 1-phosphate + H+ + UTP => Diphosphate + UDP-N-acetyl-alpha-D-glucosamine(2-)  (cytosol)
   Genes: 451640.5.peg.200

6. UDP-N-acetylglucosamine 2-epimerase, EC 5.1.3.14
   UDP-N-acetyl-alpha-D-glucosamine(2-) <=> UDP-N-acetyl-D-mannosamine  (cytosol)
   Genes: 451640.5.peg.1341

7. UDP-N-acetyl-D-glucosamine 2-epimerase (Hydrolysis), EC 3.2.1.183, 5.1.3.14, 5.1.3.7
   H2O + UDP-N-acetyl-alpha-D-glucosamine(2-) <=> N-acetyl-D-mannosamine + H+ + UDP  (cytosol)
   Genes: 451640.5.peg.1341

8. N-Acetyl-D-Mannosamine Kinase, EC 2.7.1.60
   N-acetyl-D-mannosamine + ATP => N-acetyl-D-mannosamine 6-phosphate(2-) + ADP + H+  (cytosol)
   Genes: 451640.5.peg.500

9. UDP-N-Acetylglucosamine 4-Epimerase, EC 5.1.3.2, 5.1.3.7
   UDP-N-acetyl-alpha-D-glucosamine(2-) <=> UDP-N-acetyl-D-galactosamine(2-)  (cytosol)
   Genes: (451640.5.peg.1926 and 451640.5.peg.465) or 451640.5.peg.546

10. UDP-N-acetylglucosamine 1-carboxyvinyltransferase (EC 2.5.1.7)
   Phosphoenolpyruvate + UDP-N-acetyl-alpha-D-glucosamine(2-) <=> phosphate + UDP-N-acetyl-3-O-(1-carboxyvinyl)-D-glucosamine  (cytosol)
   Genes: 451640.5.peg.2168

Genes: 451640.5.peg.1825, 451640.5.peg.1150, 451640.5.peg.704, 451640.5.peg.1730, 451640.5.peg.705, 451640.5.peg.706, 451640.5.peg.500, 451640.5.peg.429, 451640.5.peg.989, 451640.5.peg.1482, 451640.5.peg.256, 451640.5.peg.257, 451640.5.peg.1341, 451640.5.peg.1926, 451640.5.peg.465, 451640.5.peg.546, 451640.5.peg.2168, 451640.5.peg.200